KBase model GCF_000265425.1: genome-scale metabolic model of Terriglobus roseus DSM 18391

The model has 1080 reactions, 992 metabolites and 770 genes. Metabolites by compartment: cytosol 916, extracellular space 76.
The model file names no subsystems; reactions are grouped by the subsystem or pathway that their identifiers have in BiGG, VMH, KEGG or MetaCyc, so a group may be only a fragment of its pathway.

Subsystems (reactions, genes):
- Reactions with no subsystem: 197, 204
- Glycerophospholipid metabolism: 98, 19
- Exchange and demand reactions: 79, 0
- Purine metabolism: 52, 49
- Transport: 50, 32
- Pyrimidine metabolism: 46, 36
- Fatty acid biosynthesis: 29, 24
- Porphyrin and chlorophyll metabolism: 22, 18
- Glycolysis / Gluconeogenesis: 19, 29
- Glycine, serine and threonine metabolism: 19, 29
- Arginine and proline metabolism: 18, 14
- Phenylalanine, tyrosine and tryptophan biosynthesis: 18, 16
- Lipopolysaccharide biosynthesis: 18, 13
- Transport, Inner Membrane: 18, 19
- Cysteine and methionine metabolism: 16, 20
- Pentose phosphate pathway: 16, 27
- Folate biosynthesis: 14, 13
- Nicotinate and nicotinamide metabolism: 14, 11
- Alanine, aspartate and glutamate metabolism: 14, 22
- Valine, leucine and isoleucine degradation: 12, 4
- Pentose and glucuronate interconversions: 12, 10
- Histidine metabolism: 12, 11
- Terpenoid backbone biosynthesis: 12, 11
- Amino sugar and nucleotide sugar metabolism: 12, 22
- Pantothenate and CoA biosynthesis: 11, 10
- Ubiquinone and other terpenoid-quinone biosynthesis: 11, 4
- Lipopolysaccharide Biosynthesis / Recycling: 10, 0
- Citrate cycle (TCA cycle): 9, 9
- Riboflavin metabolism: 9, 8
- Glyoxylate and dicarboxylate metabolism: 9, 12
- Galactose metabolism: 9, 14
- Starch and sucrose metabolism: 8, 11
- Oxidative Phosphorylation: 8, 10
- Valine, leucine and isoleucine biosynthesis: 8, 7
- Peptidoglycan biosynthesis: 7, 4
- Inorganic Ion Transport and Metabolism: 7, 13
- Fructose and mannose metabolism: 7, 10
- Streptomycin biosynthesis: 7, 15
- Lysine biosynthesis: 7, 5
- Pyruvate metabolism: 6, 9
- Thiamine metabolism: 6, 6
- One carbon pool by folate: 6, 3
- Nitrogen metabolism: 5, 7
- Ascorbate and aldarate metabolism: 5, 4
- Vitamin B6 metabolism: 4, 10
- Propanoate metabolism: 4, 2
- Carotenoid biosynthesis: 3, 2
- Inositol phosphate metabolism: 3, 2
- Cofactor and Prosthetic Group Biosynthesis: 3, 7
- Sulfur metabolism: 3, 2
- Citric Acid Cycle: 3, 4
- D-Glutamine and D-glutamate metabolism: 3, 4
- Glutathione metabolism: 3, 8
- Glycerolipid metabolism: 3, 7
- beta-Alanine metabolism: 3, 2
- Lysine degradation: 2, 1
- Cysteine Metabolism: 2, 4
- glycerol-3-phosphate to cytochrome bo oxidase electron transfer: 2, 1
- Alternate Carbon Metabolism: 2, 5
- Lipid A-core biosynthesis (E. coli K-12): 2, 2
- Transport, Vacuolar: 2, 1
- Methane metabolism: 2, 2
- superpathway of chorismate metabolism: 2, 2
- Biotin metabolism: 2, 2
- adenosylcobalamin biosynthesis II (aerobic): 2, 3
- Carbon fixation in photosynthetic organisms: 2, 2
- D-Alanine metabolism: 2, 1
- aerobic respiration I (cytochrome c): 2, 3
- long-chain fatty acid activation: 2, 1
- Phenylalanine metabolism: 2, 3
- superpathway of (Kdo)2-lipid A biosynthesis: 1, 1
- (aminomethyl)phosphonate degradation: 1, 1
- Taurine and hypotaurine metabolism: 1, 1
- Amino acids and related molecules: 1, 1
- Purine and Pyrimidine Biosynthesis: 1, 1
- poly(ribitol phosphate) wall teichoic acid biosynthesis I (B. subtilis): 1, 1
- Cyanoamino acid metabolism: 1, 1
- glycerol degradation I: 1, 1
- Teichoic acid biosynthesis: 1, 3
- superpathway of phospholipid biosynthesis I (bacteria): 1, 2
- Peptidoglycan Metabolism: 1, 1
- superoxide radicals degradation: 1, 2
- choline-O-sulfate degradation: 1, 3
- TCA cycle VII (acetate-producers): 1, 2
- Polyketide sugar unit biosynthesis: 1, 1
- Oxidoreduction of electron transfer metabolites: 1, 14
- rubber biosynthesis: 1, 1
- heterolactic fermentation: 1, 2
- ATP biosynthesis: 1, 5
- Butanoate metabolism: 1, 1
- ophiobolin F biosynthesis: 1, 3
- Tryptophan metabolism: 1, 1
- Synthesis and degradation of ketone bodies: 1, 1
- Quinone Biosynthesis: 1, 3
- pyruvate to cytochrome bo oxidase electron transfer: 1, 1
- Methionine and cysteine metabolism: 1, 1
- Carbon fixation pathways in prokaryotes: 1, 2
- superpathway of cytosolic glycolysis (plants), pyruvate dehydrogenase and TCA cycle: 1, 1
- Channel-type facilitator: 1, 1
- Nucleotide Metabolism: 1, 1
- arsenic detoxification (mammals): 1, 1
- Aminobenzoate degradation: 1, 1
- superpathway of histidine, purine, and pyrimidine biosynthesis: 1, 1
- Transport, Outer Membrane Porin: 1, 1
- pentose phosphate pathway (oxidative branch) I: 1, 2
- Fatty acid activation: 1, 1
- Threonine and Lysine Metabolism: 1, 0
- Transport, extracellular: 1, 0
- Fatty acid synthesis: 1, 0
- L-lysine biosynthesis I: 1, 0
- Lipids: 1, 0
- Valine, leucine, and isoleucine metabolism: 1, 0
- Toluene degradation: 1, 0

Biomass reaction GramNegativeBiomass auto biomass: 35.5403 H2O + 40.1102 ATP + 0.00309647 NAD + 0.00309647 NADP + 0.00309647 CoA + 0.00309647 FAD + 0.00309647 Pyridoxal phosphate + 0.00309647 S-Adenosyl-L-methionine + 0.219088 L-Glutamate + 0.00309647 Heme + 0.00309647 Mn2+ + 0.50987 Glycine + 0.00309647 Zn2+ + 0.427934 L-Alanine + 0.135407 GTP + 0.285438 L-Lysine + 0.200831 L-Aspartate + 0.00309647 GSH + 0.00309647 Sulfate + 0.246697 L-Arginine + 0.0841036 CTP + 0.219088 L-Glutamine + 0.179456 L-Serine + 0.00309647 TPP + 0.00309647 Cu2+ + 0.127801 L-Methionine + 0.0908319 UTP + 0.00309647 Ca2+ + 0.0472019 L-Tryptophan + 0.154519 L-Phenylalanine + 0.120677 L-Tyrosine + 0.0761465 L-Cysteine + 0.00309647 Tetrahydrofolate + 0.00309647 Cl- + 0.375389 L-Leucine + 0.0127191 dATP + 0.00309647 Putrescine + 0.0792636 L-Histidine + 0.184355 L-Proline + 0.200831 L-Asparagine + 0.00309647 Co2+ + 0.352233 L-Valine + 0.211073 L-Threonine + 0.00309647 Calomide + 0.00309647 10-Formyltetrahydrofolate + 0.00309647 K+ + 0.00309647 Riboflavin + 0.0193189 dGTP + 0.00309647 Mg + 0.00309647 Spermidine + 0.241799 L-Isoleucine + 0.00309647 5-Methyltetrahydrofolate + 0.0193189 dCTP + 0.0127191 TTP + 0.00309647 Siroheme + 0.0250106 Bactoprenyl diphosphate + 0.00309647 Fe2+ + 0.00309647 fe3 + 0.00309647 ACP + 0.00309647 2-Demethylmenaquinone 8 + 0.0250106 core oligosaccharide lipid A + 0.00309647 Menaquinone 8 + 0.010648 phosphatidylethanolamine dioctadecanoyl + 0.010648 Phosphatidylglycerol dioctadecanoyl + 0.00309647 Ubiquinone-8 + 0.0250106 Peptidoglycan polymer (n subunits) + 0.010648 Diisoheptadecanoylphosphatidylethanolamine + 0.010648 Dianteisoheptadecanoylphosphatidylethanolamine + 0.010648 Diisoheptadecanoylphosphatidylglycerol + 0.010648 Dianteisoheptadecanoylphosphatidylglycerol + 0.010648 Stearoylcardiolipin (B. subtilis) + 0.010648 Isoheptadecanoylcardiolipin (B. subtilis) + 0.010648 Anteisoheptadecanoylcardiolipin (B. subtilis) + Protein biosynthesis + DNA replication + RNA transcription => 40 ADP + 39.9969 Phosphate + 0.484594 PPi + 40 H+ + 0.00309647 Dimethylbenzimidazole + 0.00309647 Cobinamide + Biomass + 0.00309647 apo-ACP + 0.0250106 Peptidoglycan polymer (n-1 subunits)